AA7 (Toepfer-Lab/C7-maize-syncom): Glycolysis / Gluconeogenesis
Organism: an organism or community that the file does not name
17 reactions and 23 genes.
The model file names no subsystems; reactions are grouped by the subsystem or pathway that their identifiers have in BiGG, VMH, KEGG or MetaCyc, so a group may be only a fragment of its pathway.

reaction | equation | compartment | EC | gene rule | PMID
ALCD2y: Alcohol dehydrogenase (ethanol, NADP) | Ethanol + Nicotinamide adenine dinucleotide phosphate <=> Acetaldehyde + H+ + Nicotinamide adenine dinucleotide phosphate - reduced | cytosol | 1.1.1.1, 1.1.1.184, 1.1.1.2, 1.1.1.21, 1.1.1.71 | WP_079228317.1 | -
ENO: Enolase | D-Glycerate 2-phosphate <=> H2O + Phosphoenolpyruvate | cytosol | 4.2.1.11 | WP_012270853.1 | -
PYK: Pyruvate kinase | ADP + H+ + Phosphoenolpyruvate => ATP + Pyruvate | cytosol | 2.7.1.40 | WP_079226683.1 or WP_079229084.1 | -
PDH: Pyruvate dehydrogenase | Coenzyme A + Nicotinamide adenine dinucleotide + Pyruvate => Acetyl-CoA + CO2 + Nicotinamide adenine dinucleotide - reduced | cytosol | 1.2.1.51, 1.2.4.1, 1.8.1.4, 2.3.1.12 | WP_079230560.1 or (WP_079228515.1 and WP_079230560.1) or (WP_079226266.1 and WP_079226267.1 and WP_079229003.1) or (WP_079226266.1 and WP_079226267.1 and WP_079230274.1) | -
POR_syn: Pyruvate-ferredoxin oxidoreductase | 2 Oxidized ferredoxin + Coenzyme A + Pyruvate => Acetyl-CoA + CO2 + H+ + 2 Reduced ferredoxin | cytosol | 1.2.7.1, 1.2.7.11 | - | -
PPS: Phosphoenolpyruvate synthase | ATP + H2O + Pyruvate => AMP + 2 H+ + Phosphoenolpyruvate + Phosphate | cytosol | 2.7.9.2 | WP_079227110.1 | -
FBA: Fructose-bisphosphate aldolase | D-Fructose 1,6-bisphosphate <=> Dihydroxyacetone phosphate + Glyceraldehyde 3-phosphate | cytosol | 4.1.2.13 | WP_008093958.1 | -
TPI: Triose-phosphate isomerase | Dihydroxyacetone phosphate <=> Glyceraldehyde 3-phosphate | cytosol | 5.3.1.1 | WP_079226475.1 | -
GAPD: Glyceraldehyde-3-phosphate dehydrogenase | Glyceraldehyde 3-phosphate + Nicotinamide adenine dinucleotide + Phosphate <=> 3-Phospho-D-glyceroyl phosphate + H+ + Nicotinamide adenine dinucleotide - reduced | cytosol | 1.2.1.12, 1.2.1.59 | WP_027920169.1 or WP_060483945.1 | -
GAPDi_nadp: Glyceraldehyde-3-phosphate dehydrogenase (NAD(P)+) (phosphorylating) | 3-Phospho-D-glyceroyl phosphate + H+ + Nicotinamide adenine dinucleotide phosphate - reduced => Glyceraldehyde 3-phosphate + Nicotinamide adenine dinucleotide phosphate + Phosphate | cytosol | 1.2.1.13, 1.2.1.59 | WP_079227981.1 | -
PGK: Phosphoglycerate kinase | 3-Phospho-D-glycerate + ATP <=> 3-Phospho-D-glyceroyl phosphate + ADP | cytosol | 2.7.2.3 | WP_027920687.1 | -
FBP: Fructose-bisphosphatase | D-Fructose 1,6-bisphosphate + H2O => D-Fructose 6-phosphate + Phosphate | cytosol | 3.1.3.11 | WP_079230019.1 | -
PGI: Glucose-6-phosphate isomerase | D-Glucose 6-phosphate <=> D-Fructose 6-phosphate | cytosol | 5.3.1.9 | WP_079226483.1 | -
G1PP: Glucose-1-phosphatase | D-Glucose 1-phosphate + H2O => D-Glucose + Phosphate | cytosol | 3.1.3.10 | WP_152031559.1 | -
HEX1: Hexokinase (D-glucose:ATP) | ATP + D-Glucose => ADP + D-Glucose 6-phosphate + H+ | cytosol | 2.7.1.1, 2.7.1.2 | WP_079229563.1 | -
GLGC: Glucose-1-phosphate adenylyltransferase | ATP + D-Glucose 1-phosphate + H+ => ADPglucose + Diphosphate | cytosol | 2.7.7.27 | - | -
PGM: Phosphoglycerate mutase | D-Glycerate 2-phosphate <=> 3-Phospho-D-glycerate | cytosol | 5.4.2.1, 5.4.2.11, 5.4.2.12 | WP_079230027.1 or WP_079230496.1 | -

Genes: WP_079228317.1, WP_012270853.1, WP_008093958.1, WP_079230019.1, WP_152031559.1, WP_027920169.1, WP_060483945.1, WP_079227981.1, WP_079229563.1, WP_079230560.1, WP_079228515.1, WP_079226266.1, WP_079226267.1, WP_079229003.1, WP_079230274.1, WP_079226483.1, WP_027920687.1, WP_079230027.1, WP_079230496.1, WP_079227110.1, WP_079226683.1, WP_079229084.1, WP_079226475.1